Arf-GAP with GTPase, ANK repeat and PH domain-containing protein 1 (gene AGAP1, UniProt Q9UPQ3, HMDBP10757, locus 2q37); also called AGAP-1, Centaurin-gamma-2, Cnt-g2, GGAP1, GTP-binding and GTPase-activating protein 1 (part 11 of 11)

Organism: Homo sapiens

Associated metabolites
PA(i-15:0/PGD1); PA(i-15:0/PGD2); PA(i-15:0/PGE1); PA(i-15:0/PGE2); PA(i-15:0/PGF1alpha); PA(i-15:0/PGF2alpha); PA(i-15:0/PGJ2); PA(i-15:0/TXB2); PA(i-16:0/18:1(12Z)-2OH(9,10)); PA(i-16:0/18:1(12Z)-O(9S,10R)); PA(i-16:0/18:1(9Z)-O(12,13)); PA(i-16:0/18:2(10E,12Z)+=O(9)); PA(i-16:0/18:2(9Z,11E)+=O(13)); PA(i-16:0/18:3(10,12,15)-OH(9)); PA(i-16:0/18:3(9,11,15)-OH(13)); PA(i-16:0/20:3(5Z,11Z,14Z)-O(8,9)); PA(i-16:0/20:3(5Z,8Z,11Z)-O(14R,15S)); PA(i-16:0/20:3(5Z,8Z,14Z)-O(11S,12R)); PA(i-16:0/20:3(6,8,11)-OH(5)); PA(i-16:0/20:3(8Z,11Z,14Z)-2OH(5,6)); PA(i-16:0/20:3(8Z,11Z,14Z)-O(5,6)); PA(i-16:0/20:4(5E,8Z,12Z,14Z)-OH(11R)); PA(i-16:0/20:4(5Z,7E,11Z,14Z)-OH(9)); PA(i-16:0/20:4(5Z,8Z,10E,14Z)-OH(12S)); PA(i-16:0/20:4(5Z,8Z,11Z,13E)+=O(15)); PA(i-16:0/20:4(5Z,8Z,11Z,13E)-OH(15S)); PA(i-16:0/20:4(5Z,8Z,11Z,14Z)-OH(16R)); PA(i-16:0/20:4(5Z,8Z,11Z,14Z)-OH(17)); PA(i-16:0/20:4(5Z,8Z,11Z,14Z)-OH(18R)); PA(i-16:0/20:4(5Z,8Z,11Z,14Z)-OH(19S)); PA(i-16:0/20:4(5Z,8Z,11Z,14Z)-OH(20)); PA(i-16:0/20:4(6E,8Z,11Z,13E)-2OH(5S,15S)); PA(i-16:0/20:4(6E,8Z,11Z,14Z)+=O(5)); PA(i-16:0/20:4(6E,8Z,11Z,14Z)-OH(5S)); PA(i-16:0/20:4(6Z,8E,10E,14Z)-2OH(5S,12R)); PA(i-16:0/20:4(7E,9E,11Z,13E)-3OH(5S,6R,15S)); PA(i-16:0/20:4(8Z,11Z,14Z,17Z)-2OH(5S,6R)); PA(i-16:0/20:5(5Z,8Z,10E,14Z,17Z)-OH(12)); PA(i-16:0/20:5(5Z,8Z,11Z,14Z,16E)-OH(18)); PA(i-16:0/20:5(5Z,8Z,11Z,14Z,16E)-OH(18R)); PA(i-16:0/20:5(6E,8Z,11Z,14Z,17Z)-OH(5)); PA(i-16:0/20:5(7Z,9Z,11E,13E,17Z)-3OH(5,6,15)); PA(i-16:0/22:5(4Z,7Z,10Z,13Z,19Z)-O(16,17)); PA(i-16:0/22:6(4Z,7Z,10Z,12E,16Z,19Z)-OH(14)); PA(i-16:0/22:6(4Z,7Z,10Z,13E,15E,19Z)-OH(17)); PA(i-16:0/22:6(4Z,7Z,11E,13Z,15E,19Z)-2OH(10S,17)); PA(i-16:0/22:6(4Z,8Z,10Z,13Z,16Z,19Z)-OH(7)); PA(i-16:0/22:6(5Z,7Z,10Z,13Z,16Z,19Z)-OH(4)); PA(i-16:0/22:6(5Z,8E,10Z,13Z,15E,19Z)-2OH(7S, 17S)); PA(i-16:0/5-iso PGF2VI); PA(i-16:0/6 keto-PGF1alpha); PA(i-16:0/LTE4); PA(i-16:0/PGD1); PA(i-16:0/PGD2); PA(i-16:0/PGE1); PA(i-16:0/PGE2); PA(i-16:0/PGF1alpha); PA(i-16:0/PGF2alpha); PA(i-16:0/PGJ2); PA(i-16:0/TXB2); PA(i-17:0/18:1(12Z)-2OH(9,10)); PA(i-17:0/18:1(12Z)-O(9S,10R)); PA(i-17:0/18:1(9Z)-O(12,13)); PA(i-17:0/18:2(10E,12Z)+=O(9)); PA(i-17:0/18:2(9Z,11E)+=O(13)); PA(i-17:0/18:3(10,12,15)-OH(9)); PA(i-17:0/18:3(9,11,15)-OH(13)); PA(i-17:0/20:3(5Z,11Z,14Z)-O(8,9)); PA(i-17:0/20:3(5Z,8Z,11Z)-O(14R,15S)); PA(i-17:0/20:3(5Z,8Z,14Z)-O(11S,12R)); PA(i-17:0/20:3(6,8,11)-OH(5)); PA(i-17:0/20:3(8Z,11Z,14Z)-2OH(5,6)); PA(i-17:0/20:3(8Z,11Z,14Z)-O(5,6)); PA(i-17:0/20:4(5E,8Z,12Z,14Z)-OH(11R)); PA(i-17:0/20:4(5Z,7E,11Z,14Z)-OH(9)); PA(i-17:0/20:4(5Z,8Z,10E,14Z)-OH(12S)); PA(i-17:0/20:4(5Z,8Z,11Z,13E)+=O(15)); PA(i-17:0/20:4(5Z,8Z,11Z,13E)-OH(15S)); PA(i-17:0/20:4(5Z,8Z,11Z,14Z)-OH(16R)); PA(i-17:0/20:4(5Z,8Z,11Z,14Z)-OH(17)); PA(i-17:0/20:4(5Z,8Z,11Z,14Z)-OH(18R)); PA(i-17:0/20:4(5Z,8Z,11Z,14Z)-OH(19S)); PA(i-17:0/20:4(5Z,8Z,11Z,14Z)-OH(20)); PA(i-17:0/20:4(6E,8Z,11Z,13E)-2OH(5S,15S)); PA(i-17:0/20:4(6E,8Z,11Z,14Z)+=O(5)); PA(i-17:0/20:4(6E,8Z,11Z,14Z)-OH(5S)); PA(i-17:0/20:4(6Z,8E,10E,14Z)-2OH(5S,12R)); PA(i-17:0/20:4(7E,9E,11Z,13E)-3OH(5S,6R,15S)); PA(i-17:0/20:4(8Z,11Z,14Z,17Z)-2OH(5S,6R)); PA(i-17:0/20:5(5Z,8Z,10E,14Z,17Z)-OH(12)); PA(i-17:0/20:5(5Z,8Z,11Z,14Z,16E)-OH(18)); PA(i-17:0/20:5(5Z,8Z,11Z,14Z,16E)-OH(18R)); PA(i-17:0/20:5(6E,8Z,11Z,14Z,17Z)-OH(5)); PA(i-17:0/20:5(7Z,9Z,11E,13E,17Z)-3OH(5,6,15)); PA(i-17:0/22:5(4Z,7Z,10Z,13Z,19Z)-O(16,17)); PA(i-17:0/22:6(4Z,7Z,10Z,12E,16Z,19Z)-OH(14)); PA(i-17:0/22:6(4Z,7Z,10Z,13E,15E,19Z)-OH(17)); PA(i-17:0/22:6(4Z,7Z,11E,13Z,15E,19Z)-2OH(10S,17)); PA(i-17:0/22:6(5Z,7Z,10Z,13Z,16Z,19Z)-OH(4)); PA(i-17:0/22:6(5Z,8E,10Z,13Z,15E,19Z)-2OH(7S, 17S)); PA(i-17:0/5-iso PGF2VI); PA(i-17:0/6 keto-PGF1alpha); PA(i-17:0/LTE4); PA(i-17:0/PGD1); PA(i-17:0/PGD2); PA(i-17:0/PGE1); PA(i-17:0/PGE2); PA(i-17:0/PGF1alpha); PA(i-17:0/PGF2alpha); PA(i-17:0/PGJ2); PA(i-17:0/TXB2); PA(i-18:0/18:1(12Z)-2OH(9,10)); PA(i-18:0/18:1(12Z)-O(9S,10R)); PA(i-18:0/18:1(9Z)-O(12,13)); PA(i-18:0/18:2(10E,12Z)+=O(9)); PA(i-18:0/18:2(9Z,11E)+=O(13)); PA(i-18:0/18:3(10,12,15)-OH(9)); PA(i-18:0/18:3(9,11,15)-OH(13)); PA(i-18:0/20:3(5Z,11Z,14Z)-O(8,9)); PA(i-18:0/20:3(5Z,8Z,11Z)-O(14R,15S)); PA(i-18:0/20:3(5Z,8Z,14Z)-O(11S,12R)); PA(i-18:0/20:3(6,8,11)-OH(5)); PA(i-18:0/20:3(8Z,11Z,14Z)-2OH(5,6)); PA(i-18:0/20:3(8Z,11Z,14Z)-O(5,6)); PA(i-18:0/20:4(5E,8Z,12Z,14Z)-OH(11R)); PA(i-18:0/20:4(5Z,7E,11Z,14Z)-OH(9)); PA(i-18:0/20:4(5Z,8Z,10E,14Z)-OH(12S)); PA(i-18:0/20:4(5Z,8Z,11Z,13E)+=O(15)); PA(i-18:0/20:4(5Z,8Z,11Z,13E)-OH(15S)); PA(i-18:0/20:4(5Z,8Z,11Z,14Z)-OH(16R)); PA(i-18:0/20:4(5Z,8Z,11Z,14Z)-OH(17)); PA(i-18:0/20:4(5Z,8Z,11Z,14Z)-OH(18R)); PA(i-18:0/20:4(5Z,8Z,11Z,14Z)-OH(19S)); PA(i-18:0/20:4(5Z,8Z,11Z,14Z)-OH(20)); PA(i-18:0/20:4(6E,8Z,11Z,13E)-2OH(5S,15S)); PA(i-18:0/20:4(6E,8Z,11Z,14Z)+=O(5)); PA(i-18:0/20:4(6E,8Z,11Z,14Z)-OH(5S)); PA(i-18:0/20:4(6Z,8E,10E,14Z)-2OH(5S,12R)); PA(i-18:0/20:4(7E,9E,11Z,13E)-3OH(5S,6R,15S)); PA(i-18:0/20:4(8Z,11Z,14Z,17Z)-2OH(5S,6R)); PA(i-18:0/20:5(5Z,8Z,10E,14Z,17Z)-OH(12)); PA(i-18:0/20:5(5Z,8Z,11Z,14Z,16E)-OH(18)); PA(i-18:0/20:5(5Z,8Z,11Z,14Z,16E)-OH(18R)); PA(i-18:0/20:5(6E,8Z,11Z,14Z,17Z)-OH(5)); PA(i-18:0/20:5(7Z,9Z,11E,13E,17Z)-3OH(5,6,15)); PA(i-18:0/22:5(4Z,7Z,10Z,13Z,19Z)-O(16,17)); PA(i-18:0/22:6(4Z,7Z,10Z,12E,16Z,19Z)-OH(14)); PA(i-18:0/22:6(4Z,7Z,10Z,13E,15E,19Z)-OH(17)); PA(i-18:0/22:6(4Z,7Z,11E,13Z,15E,19Z)-2OH(10S,17)); PA(i-18:0/22:6(4Z,8Z,10Z,13Z,16Z,19Z)-OH(7)); PA(i-18:0/22:6(5Z,7Z,10Z,13Z,16Z,19Z)-OH(4)); PA(i-18:0/22:6(5Z,8E,10Z,13Z,15E,19Z)-2OH(7S, 17S)); PA(i-18:0/5-iso PGF2VI); PA(i-18:0/6 keto-PGF1alpha); PA(i-18:0/LTE4); PA(i-18:0/PGD1); PA(i-18:0/PGD2); PA(i-18:0/PGE1); PA(i-18:0/PGE2); PA(i-18:0/PGF1alpha); PA(i-18:0/PGF2alpha); PA(i-18:0/PGJ2); PA(i-18:0/TXB2); PA(i-19:0/18:1(12Z)-2OH(9,10)); PA(i-19:0/18:1(12Z)-O(9S,10R)); PA(i-19:0/18:1(9Z)-O(12,13)); PA(i-19:0/18:2(10E,12Z)+=O(9)); PA(i-19:0/18:2(9Z,11E)+=O(13)); PA(i-19:0/18:3(10,12,15)-OH(9)); PA(i-19:0/18:3(9,11,15)-OH(13)); PA(i-19:0/20:0); PA(i-19:0/20:3(5Z,11Z,14Z)-O(8,9)); PA(i-19:0/20:3(5Z,8Z,11Z)-O(14R,15S)); PA(i-19:0/20:3(5Z,8Z,14Z)-O(11S,12R)); PA(i-19:0/20:3(6,8,11)-OH(5)); PA(i-19:0/20:3(8Z,11Z,14Z)-2OH(5,6)); PA(i-19:0/20:3(8Z,11Z,14Z)-O(5,6)); PA(i-19:0/20:4(5E,8Z,12Z,14Z)-OH(11R)); PA(i-19:0/20:4(5Z,7E,11Z,14Z)-OH(9)); PA(i-19:0/20:4(5Z,8Z,10E,14Z)-OH(12S)); PA(i-19:0/20:4(5Z,8Z,11Z,13E)+=O(15)); PA(i-19:0/20:4(5Z,8Z,11Z,13E)-OH(15S)); PA(i-19:0/20:4(5Z,8Z,11Z,14Z)-OH(16R)); PA(i-19:0/20:4(5Z,8Z,11Z,14Z)-OH(17)); PA(i-19:0/20:4(5Z,8Z,11Z,14Z)-OH(18R)); PA(i-19:0/20:4(5Z,8Z,11Z,14Z)-OH(19S)); PA(i-19:0/20:4(5Z,8Z,11Z,14Z)-OH(20)); PA(i-19:0/20:4(6E,8Z,11Z,13E)-2OH(5S,15S)); PA(i-19:0/20:4(6E,8Z,11Z,14Z)+=O(5)); PA(i-19:0/20:4(6E,8Z,11Z,14Z)-OH(5S)); PA(i-19:0/20:4(6Z,8E,10E,14Z)-2OH(5S,12R)); PA(i-19:0/20:4(7E,9E,11Z,13E)-3OH(5S,6R,15S)); PA(i-19:0/20:4(8Z,11Z,14Z,17Z)-2OH(5S,6R)); PA(i-19:0/20:5(5Z,8Z,10E,14Z,17Z)-OH(12)); PA(i-19:0/20:5(5Z,8Z,11Z,14Z,16E)-OH(18)); PA(i-19:0/20:5(5Z,8Z,11Z,14Z,16E)-OH(18R)); PA(i-19:0/20:5(6E,8Z,11Z,14Z,17Z)-OH(5)); PA(i-19:0/20:5(7Z,9Z,11E,13E,17Z)-3OH(5,6,15)); PA(i-19:0/21:0); PA(i-19:0/22:0); PA(i-19:0/22:5(4Z,7Z,10Z,13Z,19Z)-O(16,17)); PA(i-19:0/22:6(4Z,7Z,10Z,12E,16Z,19Z)-OH(14)); PA(i-19:0/22:6(4Z,7Z,10Z,13E,15E,19Z)-OH(17)); PA(i-19:0/22:6(4Z,7Z,11E,13Z,15E,19Z)-2OH(10S,17)); PA(i-19:0/22:6(4Z,8Z,10Z,13Z,16Z,19Z)-OH(7)); PA(i-19:0/22:6(5Z,7Z,10Z,13Z,16Z,19Z)-OH(4)); PA(i-19:0/22:6(5Z,8E,10Z,13Z,15E,19Z)-2OH(7S, 17S)); PA(i-19:0/5-iso PGF2VI); PA(i-19:0/6 keto-PGF1alpha); PA(i-19:0/a-21:0); PA(i-19:0/a-25:0); PA(i-19:0/i-19:0); PA(i-19:0/i-20:0); PA(i-19:0/i-21:0); PA(i-19:0/i-22:0); PA(i-19:0/i-24:0); PA(i-19:0/LTE4); PA(i-19:0/PGD1); PA(i-19:0/PGD2); PA(i-19:0/PGE1); PA(i-19:0/PGE2); PA(i-19:0/PGF1alpha); PA(i-19:0/PGF2alpha); PA(i-19:0/PGJ2); PA(i-19:0/TXB2); PA(i-20:0/10:0); PA(i-20:0/12:0); PA(i-20:0/13:0); PA(i-20:0/14:0); PA(i-20:0/15:0); PA(i-20:0/16:0); PA(i-20:0/17:0); PA(i-20:0/18:0); PA(i-20:0/18:1(12Z)-2OH(9,10)); PA(i-20:0/18:1(12Z)-O(9S,10R)); PA(i-20:0/18:1(9Z)-O(12,13)); PA(i-20:0/18:2(10E,12Z)+=O(9)); PA(i-20:0/18:2(9Z,11E)+=O(13)); PA(i-20:0/18:3(10,12,15)-OH(9)); PA(i-20:0/18:3(9,11,15)-OH(13)); PA(i-20:0/19:0); PA(i-20:0/20:0); PA(i-20:0/20:3(5Z,11Z,14Z)-O(8,9)); PA(i-20:0/20:3(5Z,8Z,11Z)-O(14R,15S)); PA(i-20:0/20:3(5Z,8Z,14Z)-O(11S,12R)); PA(i-20:0/20:3(6,8,11)-OH(5)); PA(i-20:0/20:3(8Z,11Z,14Z)-2OH(5,6)); PA(i-20:0/20:3(8Z,11Z,14Z)-O(5,6)); PA(i-20:0/20:4(5E,8Z,12Z,14Z)-OH(11R)); PA(i-20:0/20:4(5Z,7E,11Z,14Z)-OH(9)); PA(i-20:0/20:4(5Z,8Z,10E,14Z)-OH(12S)); PA(i-20:0/20:4(5Z,8Z,11Z,13E)+=O(15)); PA(i-20:0/20:4(5Z,8Z,11Z,13E)-OH(15S)); PA(i-20:0/20:4(5Z,8Z,11Z,14Z)-OH(16R)); PA(i-20:0/20:4(5Z,8Z,11Z,14Z)-OH(17)); PA(i-20:0/20:4(5Z,8Z,11Z,14Z)-OH(18R)); PA(i-20:0/20:4(5Z,8Z,11Z,14Z)-OH(19S)); PA(i-20:0/20:4(5Z,8Z,11Z,14Z)-OH(20)); PA(i-20:0/20:4(6E,8Z,11Z,13E)-2OH(5S,15S)); PA(i-20:0/20:4(6E,8Z,11Z,14Z)+=O(5)); PA(i-20:0/20:4(6E,8Z,11Z,14Z)-OH(5S)); PA(i-20:0/20:4(6Z,8E,10E,14Z)-2OH(5S,12R)); PA(i-20:0/20:4(7E,9E,11Z,13E)-3OH(5S,6R,15S)); PA(i-20:0/20:4(8Z,11Z,14Z,17Z)-2OH(5S,6R)); PA(i-20:0/20:5(5Z,8Z,10E,14Z,17Z)-OH(12)); PA(i-20:0/20:5(5Z,8Z,11Z,14Z,16E)-OH(18)); PA(i-20:0/20:5(5Z,8Z,11Z,14Z,16E)-OH(18R)); PA(i-20:0/20:5(6E,8Z,11Z,14Z,17Z)-OH(5)); PA(i-20:0/20:5(7Z,9Z,11E,13E,17Z)-3OH(5,6,15)); PA(i-20:0/21:0); PA(i-20:0/22:0); PA(i-20:0/22:5(4Z,7Z,10Z,13Z,19Z)-O(16,17)); PA(i-20:0/22:6(4Z,7Z,10Z,12E,16Z,19Z)-OH(14)); PA(i-20:0/22:6(4Z,7Z,10Z,13E,15E,19Z)-OH(17)); PA(i-20:0/22:6(4Z,7Z,11E,13Z,15E,19Z)-2OH(10S,17)); PA(i-20:0/22:6(4Z,8Z,10Z,13Z,16Z,19Z)-OH(7)); PA(i-20:0/22:6(5Z,7Z,10Z,13Z,16Z,19Z)-OH(4)); PA(i-20:0/22:6(5Z,8E,10Z,13Z,15E,19Z)-2OH(7S, 17S)); PA(i-20:0/5-iso PGF2VI); PA(i-20:0/6 keto-PGF1alpha); PA(i-20:0/8:0); PA(i-20:0/a-13:0); PA(i-20:0/a-15:0); PA(i-20:0/a-17:0); PA(i-20:0/a-21:0); PA(i-20:0/a-25:0); PA(i-20:0/i-12:0); PA(i-20:0/i-13:0); PA(i-20:0/i-14:0); PA(i-20:0/i-15:0); PA(i-20:0/i-16:0); PA(i-20:0/i-17:0); PA(i-20:0/i-18:0); PA(i-20:0/i-19:0); PA(i-20:0/i-20:0); PA(i-20:0/i-21:0); PA(i-20:0/i-22:0); PA(i-20:0/i-24:0); PA(i-20:0/LTE4); PA(i-20:0/PGD1); PA(i-20:0/PGD2); PA(i-20:0/PGE1); PA(i-20:0/PGE2); PA(i-20:0/PGF1alpha); PA(i-20:0/PGF2alpha); PA(i-20:0/PGJ2); PA(i-20:0/TXB2); PA(i-21:0/10:0); PA(i-21:0/12:0); PA(i-21:0/13:0); PA(i-21:0/14:0); PA(i-21:0/15:0); PA(i-21:0/16:0); PA(i-21:0/17:0); PA(i-21:0/18:0); PA(i-21:0/18:1(12Z)-2OH(9,10)); PA(i-21:0/18:1(12Z)-O(9S,10R)); PA(i-21:0/18:1(9Z)-O(12,13)); PA(i-21:0/18:2(10E,12Z)+=O(9)); PA(i-21:0/18:2(9Z,11E)+=O(13)); PA(i-21:0/18:3(10,12,15)-OH(9)); PA(i-21:0/18:3(9,11,15)-OH(13)); PA(i-21:0/19:0); PA(i-21:0/20:0); PA(i-21:0/20:3(5Z,11Z,14Z)-O(8,9)); PA(i-21:0/20:3(5Z,8Z,11Z)-O(14R,15S)); PA(i-21:0/20:3(5Z,8Z,14Z)-O(11S,12R)); PA(i-21:0/20:3(6,8,11)-OH(5)); PA(i-21:0/20:3(8Z,11Z,14Z)-2OH(5,6)); PA(i-21:0/20:3(8Z,11Z,14Z)-O(5,6)); PA(i-21:0/20:4(5E,8Z,12Z,14Z)-OH(11R)); PA(i-21:0/20:4(5Z,7E,11Z,14Z)-OH(9)); PA(i-21:0/20:4(5Z,8Z,10E,14Z)-OH(12S)); PA(i-21:0/20:4(5Z,8Z,11Z,13E)+=O(15)); PA(i-21:0/20:4(5Z,8Z,11Z,13E)-OH(15S)); PA(i-21:0/20:4(5Z,8Z,11Z,14Z)-OH(16R)); PA(i-21:0/20:4(5Z,8Z,11Z,14Z)-OH(17)); PA(i-21:0/20:4(5Z,8Z,11Z,14Z)-OH(18R)); PA(i-21:0/20:4(5Z,8Z,11Z,14Z)-OH(19S)); PA(i-21:0/20:4(5Z,8Z,11Z,14Z)-OH(20)); PA(i-21:0/20:4(6E,8Z,11Z,13E)-2OH(5S,15S)); PA(i-21:0/20:4(6E,8Z,11Z,14Z)+=O(5)); PA(i-21:0/20:4(6E,8Z,11Z,14Z)-OH(5S)); PA(i-21:0/20:4(6Z,8E,10E,14Z)-2OH(5S,12R)); PA(i-21:0/20:4(7E,9E,11Z,13E)-3OH(5S,6R,15S)); PA(i-21:0/20:4(8Z,11Z,14Z,17Z)-2OH(5S,6R)); PA(i-21:0/20:5(5Z,8Z,10E,14Z,17Z)-OH(12)); PA(i-21:0/20:5(5Z,8Z,11Z,14Z,16E)-OH(18)); PA(i-21:0/20:5(5Z,8Z,11Z,14Z,16E)-OH(18R)); PA(i-21:0/20:5(6E,8Z,11Z,14Z,17Z)-OH(5)); PA(i-21:0/20:5(7Z,9Z,11E,13E,17Z)-3OH(5,6,15)); PA(i-21:0/21:0); PA(i-21:0/22:0); PA(i-21:0/22:5(4Z,7Z,10Z,13Z,19Z)-O(16,17)); PA(i-21:0/22:6(4Z,7Z,10Z,12E,16Z,19Z)-OH(14)); PA(i-21:0/22:6(4Z,7Z,10Z,13E,15E,19Z)-OH(17)); PA(i-21:0/22:6(4Z,7Z,11E,13Z,15E,19Z)-2OH(10S,17)); PA(i-21:0/22:6(4Z,8Z,10Z,13Z,16Z,19Z)-OH(7)); PA(i-21:0/22:6(5Z,7Z,10Z,13Z,16Z,19Z)-OH(4)); PA(i-21:0/22:6(5Z,8E,10Z,13Z,15E,19Z)-2OH(7S, 17S)); PA(i-21:0/5-iso PGF2VI); PA(i-21:0/6 keto-PGF1alpha)

Gene Ontology
Component: cell part; intracellular
Function: purine nucleotide binding; enzyme regulator activity; cation binding; guanyl nucleotide binding; guanyl ribonucleotide binding; gtp binding; nucleoside-triphosphatase regulator activity; gtpase regulator activity; small gtpase regulator activity; arf gtpase activator activity; zinc ion binding; ion binding; metal ion binding; binding; nucleotide binding; transition metal ion binding
Process: small gtpase mediated signal transduction; regulation of purine nucleotide catabolic process; regulation of nucleotide catabolic process; regulation of nucleotide metabolic process; regulation of gtp catabolic process; regulation of gtpase activity; regulation of ras gtpase activity; regulation of nucleobase, nucleoside, nucleotide and nucleic acid metabolic process; regulation of cellular metabolic process; regulation of arf gtpase activity; signal transduction; intracellular signal transduction; biological regulation; regulation of biological process; regulation of metabolic process; regulation of cellular process

References
PMID 14702039, PMID 15815621, PMID 15489334, PMID 18669648, PMID 18220336, PMID 10470851, PMID 12640130, PMID 16079295, PMID 12388557, PMID 12967569, PMID 15381706, PMID 15892143